One subsystem of AGORA2 Helicobacter pylori Hp H 10, a genome-scale metabolic model of Helicobacter pylori Hp H 10, version 2.01: 3 reactions and 4 genes.
Reactions are grouped by the subsystem they have in other AGORA2 strains.

1. Inositol-1, 4, 5-Trisphosphate 3-Kinase
   ATP + 1D-myo-inositol 1,4,5-trisphosphate(6-) → ADP + proton + 1D-myo-inositol 1,3,4,5-tetrakisphosphate(8-)  (cytoplasm)
   Genes: WP_000833892.1 or AYS21_RS02020
   MetaNetX MNXR101564

2. myo-Inositol-hexakisphosphate 6-phosphohydrolase
   Water + myo-inositol hexakisphosphate(12-) ⇌ myo-inositol 1,3,4,5,6-pentakisphosphate(10-) + hydrogenphosphate  (cytoplasm)
   Genes: AYS21_RS04025

3. ATP:1-phosphatidyl-1D-myo-inositol-4-phosphate 5-phosphotransferase
   ATP + 1-phosphatidyl-1D-myo-inositol 4-phosphate(3-) ⇌ ADP + proton + phosphatidylinositol 4,5-bisphosphate  (cytoplasm)
   Genes: WP_001164277.1

Genes: WP_000833892.1, AYS21_RS02020, AYS21_RS04025, WP_001164277.1

Subsystem: Inositol phosphate metabolism